A KEGG organism pathway
Organism: Streptomyces sp. RPA4-5 (Prokaryotes > Bacteria > Actinomycetota > Streptomyces)
Projected from a reference pathway through KEGG orthologs, so not all of it need apply to this organism.

## Reaction sequence 1
1. Acetyl-CoA <=> Acetyl phosphate. Acetyl-CoA + Orthophosphate <=> CoA + Acetyl phosphate (R00230, EC 2.3.1.8). Catalysed by phosphate acetyltransferase: pta (HEP86_27885).
2. Acetyl phosphate <=> Acetate. ATP + Acetate <=> ADP + Acetyl phosphate (R00315, EC 2.7.2.1). Catalysed by acetate kinase: HEP86_27880.

## Reaction sequence 2 (genes listed for only part of it)
1. Acetyl-CoA => Pyruvate. 2 Reduced ferredoxin + Acetyl-CoA + CO2 + 2 H+ <=> 2 Oxidized ferredoxin + Pyruvate + CoA (R01196, EC 1.2.7.11). Catalysed by 2-oxoglutarate/2-oxoacid ferredoxin oxidoreductase subunit alpha: HEP86_18480; 2-oxoglutarate/2-oxoacid ferredoxin oxidoreductase subunit beta: HEP86_18485.
2. Pyruvate => Phosphoenolpyruvate. ATP + Pyruvate + Orthophosphate <=> AMP + Phosphoenolpyruvate + Diphosphate (R00206, EC 2.7.9.1). Catalysed by pyruvate, orthophosphate dikinase: HEP86_02545, HEP86_13900.
3. Phosphoenolpyruvate => Oxaloacetate. Orthophosphate + Oxaloacetate <=> H2O + Phosphoenolpyruvate + CO2 (R00345, EC 4.1.1.31). Catalysed by phosphoenolpyruvate carboxylase: ppc (HEP86_16935).
4. Oxaloacetate => (S)-Malate. (S)-Malate + NAD+ <=> Oxaloacetate + NADH + H+ (R00342, EC 1.1.1.37). Catalysed by malate dehydrogenase: HEP86_25030.
5. (S)-Malate <=> Fumarate. (S)-Malate <=> Fumarate + H2O (R01082, EC 4.2.1.2). Catalysed by fumarate hydratase, class I: HEP86_26220; fumarate hydratase, class II: HEP86_26200.
6. Fumarate <=> Succinate. Quinone + Succinate <=> Hydroquinone + Fumarate (R02164, EC 1.3.5.1). Catalysed by succinate dehydrogenase flavoprotein subunit: HEP86_11405, HEP86_25310, HEP86_26375; succinate dehydrogenase iron-sulfur subunit: HEP86_11410, HEP86_25305, HEP86_26370; succinate dehydrogenase cytochrome b subunit: HEP86_11400, sdhC (HEP86_25320); succinate dehydrogenase membrane anchor subunit: HEP86_25315.
7. Succinate => Succinyl-CoA. ATP + Succinate + CoA <=> ADP + Orthophosphate + Succinyl-CoA (R00405, EC 6.2.1.5). Catalysed by succinyl-CoA synthetase alpha subunit: sucD (HEP86_24965); succinyl-CoA synthetase beta subunit: sucC (HEP86_24960).
8. Succinyl-CoA => 2-Oxoglutarate. 2 Reduced ferredoxin + Succinyl-CoA + CO2 + 2 H+ <=> 2 Oxidized ferredoxin + 2-Oxoglutarate + CoA (R01197, EC 1.2.7.11, 1.2.7.3). Catalysed by 2-oxoglutarate/2-oxoacid ferredoxin oxidoreductase subunit alpha: HEP86_18480; 2-oxoglutarate/2-oxoacid ferredoxin oxidoreductase subunit beta: HEP86_18485.
9. 2-Oxoglutarate => Isocitrate. Isocitrate + NADP+ <=> 2-Oxoglutarate + CO2 + NADPH + H+ (R00267, EC 1.1.1.42). Catalysed by isocitrate dehydrogenase: HEP86_07640.
10. Isocitrate => cis-Aconitate. Isocitrate <=> cis-Aconitate + H2O (R01900, EC 4.2.1.3). Catalysed by aconitate hydratase A / 2-methylisocitrate dehydratase: acnA (HEP86_30770).
11. cis-Aconitate => Citrate. Citrate <=> cis-Aconitate + H2O (R01325, EC 4.2.1.3). Catalysed by aconitate hydratase A / 2-methylisocitrate dehydratase: acnA.
12. Citrate => (3S)-Citryl-CoA. Reaction R01322. No gene is listed for this step.
13. (3S)-Citryl-CoA => Oxaloacetate + Acetyl-CoA. Reaction R00354. No gene is listed for this step.

## Further reactions
  (S)-Methylmalonyl-CoA => (R)-Methylmalonyl-CoA. (R)-Methylmalonyl-CoA <=> (S)-Methylmalonyl-CoA (R02765, EC 5.1.99.1). Catalysed by methylmalonyl-CoA/ethylmalonyl-CoA epimerase: mce (HEP86_27740).
  (R)-Methylmalonyl-CoA <=> Succinyl-CoA (R00833, EC 5.4.99.2). Catalysed by methylmalonyl-CoA mutase: scpA (HEP86_02060), HEP86_02065, scpA (HEP86_33390); methylmalonyl-CoA mutase, N-terminal domain: HEP86_25355.
  L-Malyl-CoA <=> Acetyl-CoA + Glyoxylate (R00473, EC 4.1.3.24). Catalysed by malyl-CoA/(S)-citramalyl-CoA lyase: HEP86_38235.
  Propanoyl-CoA => L-erythro-3-Methylmalyl-CoA. Propanoyl-CoA + Glyoxylate <=> L-erythro-3-Methylmalyl-CoA (R00934, EC 4.1.3.24). Catalysed by malyl-CoA/(S)-citramalyl-CoA lyase: HEP86_38235.
  (3S)-Citramalyl-CoA <=> Acetyl-CoA + Pyruvate (R00237, EC 4.1.3.25). Catalysed by malyl-CoA/(S)-citramalyl-CoA lyase: HEP86_38235.
  Acetoacetyl-CoA => Acetyl-CoA. 2 Acetyl-CoA <=> CoA + Acetoacetyl-CoA (R00238, EC 2.3.1.9). Catalysed by acetyl-CoA C-acetyltransferase: HEP86_06665, HEP86_16725, HEP86_27745, HEP86_33550.
  10-Formyltetrahydrofolate => 5,10-Methenyltetrahydrofolate. 5,10-Methenyltetrahydrofolate + H2O <=> 10-Formyltetrahydrofolate + H+ (R01655, EC 3.5.4.9). Catalysed by methylenetetrahydrofolate dehydrogenase (NADP+) / methenyltetrahydrofolate cyclohydrolase: HEP86_05105, HEP86_25005.
  5,10-Methenyltetrahydrofolate => 5,10-Methylenetetrahydrofolate. 5,10-Methylenetetrahydrofolate + NADP+ <=> 5,10-Methenyltetrahydrofolate + NADPH (R01220, EC 1.5.1.5). Catalysed by methylenetetrahydrofolate dehydrogenase (NADP+) / methenyltetrahydrofolate cyclohydrolase: HEP86_05105, HEP86_25005.
  5,10-Methylenetetrahydrofolate => 5-Methyltetrahydrofolate. 5-Methyltetrahydrofolate + NAD+ <=> 5,10-Methylenetetrahydrofolate + NADH + H+ (R07168, EC 1.5.1.54). Catalysed by methylenetetrahydrofolate reductase (NADH): metF (HEP86_11720).
  Acetate => Acetyl-CoA. ATP + Acetate + CoA <=> AMP + Diphosphate + Acetyl-CoA (R00235, EC 6.2.1.1). Catalysed by acetyl-CoA synthetase: acsA (HEP86_02440), acs (HEP86_22440), HEP86_31845.

## Compounds on the reference map, across all species
CO2; Pyruvate; Acetyl-CoA; 2-Oxoglutarate; Acetate; Oxaloacetate; Succinate; Glyoxylate; Formate; Phosphoenolpyruvate; Malonyl-CoA; Succinyl-CoA; Propanoyl-CoA; Tetrahydrofolate; Fumarate; 5,10-Methylenetetrahydrofolate; (S)-Malate; Citrate; 3-Oxopropanoate; Acetyl phosphate; Succinate semialdehyde; 10-Formyltetrahydrofolate; CO; HCO3-; Isocitrate; Acetoacetyl-CoA; cis-Aconitate; 5-Methyltetrahydrofolate; 5,10-Methenyltetrahydrofolate; (3S)-Citryl-CoA; (S)-Methylmalonyl-CoA; Crotonoyl-CoA; Propenoyl-CoA; 4-Hydroxybutanoic acid; (3S)-Citramalyl-CoA; 3-Hydroxypropanoate; (S)-3-Hydroxybutanoyl-CoA; (R)-Methylmalonyl-CoA; L-Malyl-CoA; 3-Hydroxypropionyl-CoA; L-erythro-3-Methylmalyl-CoA; 2-Methylfumaryl-CoA; 4-Hydroxybutyryl-CoA; 3-Methylfumaryl-CoA

This pathway is Carbon fixation pathways in prokaryotes - Streptomyces sp. RPA4-5.
KEGG pathway srpa00720
Class: Metabolism > Energy metabolism

Carbon fixation is an important pathway for autotrophs living in various environments. Plants and cyanobacteria fix CO2 as organic compounds using solar energy mainly by the reductive pentose phosphate cycle (also called Calvin cycle, Calvin-Benson cycle, or Calvin-Benson-Bassham cycle). There are, at least, five additional carbon fixation pathways known to exist in autotrophic bacteria and archaea, which differ in reducing compounds, energy source, and oxygen sensitivity of enzymes. (i) The reductive citric acid cycle (Arnon-Buchanan cycle) is found in microaerophiles and anaerobes, such as green sulfur bacteria. In one complete turn of this cycle, four molecules of CO2 are fixed by the enzymes that are sensitive to oxygen, resulting in the production of one molecule of oxaloacetate, which is itself an intermediate of the cycle. (ii) The reductive acetyl-CoA pathway (Wood-Ljungdahl pathway) is found in strictly anaerobic bacteria and archaea (Proteobacteria, Planctomycetes, Spirochaetes, and Euryarchaeota), some of which are methane-forming. A bifunctional enzyme, carbon monoxide dehydrogenase/acetyl-CoA synthase, catalyzes the reactions from CO2 to CO and from CO2 to a methyl group, and then to generate acetyl-CoA. (iii) The 3-hydroxypropionate bicycle is found in some green non-sulphur bacteria of the family Chloroflexaceae. In one complete turn of this bicycle, three molecules of bicarbonate are converted into one molecule of pyruvate. In addition, this bicycle provides the secondary benefit of useful intermediates for biosynthesis: acetyl-CoA, glyoxylate, and succinyl-CoA. (iv) The hydroxypropionate-hydroxybutyrate cycle is found in aerobic Crenarchaeota, Acidianus, Metallosphaera, and Sulfolobales. Some of the intermediates and the carboxylation reactions are the same as in the 3-hydroxypropionate bicycle. One complete turn of this cycle generates two molecules of acetyl-CoA, one of which is reutilized in the the cycle and the other is removed for cell material biosynthesis. (v) The dicarboxylate-hydroxybutyrate cycle was named after its intermediates: succinate (a kind of dicarboxylate) and hydroxybutyrate. This cycle has been found only in Ignicoccus hospitals, a strictly anaerobic hyperthermophilic archaea. Recent genome study suggests that this cycle may exist in Desulfurococcales (to which Ignicoccus belongs) and Thermoproteales (a taxon close to the origin of archaea). The first half of the cycle, from acetyl-CoA to succinate-CoA, corresponds to the reductive citric acid cycle and the latter half of the cycle, from succinate-CoA to two molecules of acetyl-CoA, corresponds to the hydroxypropionate-hydroxybutyrate cycle.

## Modules complete in this genome
  Phosphate acetyltransferase-acetate kinase pathway, acetyl-CoA => acetate (M00579)

## Related pathways
  Carbon fixation by Calvin cycle
